De Novo Triacylglycerol Biosynthesis TG(16:1(9Z)/22:1(13Z)/18:1(11Z)) (SMP0021404, PW022279)

Organism: Homo sapiens
Category: Metabolite Pathway / Metabolic

Summary
A triglyceride (TG, triacylglycerol, TAG, or triacylglyceride) is an ester derived from glycerol and three fatty acids. Triglycerides are the main constituents of body fat in humans and other animals, as well as vegetable fat. They are also present in the blood to enable the bidirectional transference of adipose fat and blood glucose from the liver, and are a major component of human skin oils. (Wikipedia) De novo biosynthesis of triglycerides is also known as the phosphatidic acid pathway, and it is mainly associated with the liver and adipose tissue. All membrane-localized enzymes are coloured dark green in the image. First, dihydroxyacetone phosphate (or glycerone phosphate) from glycolysis is used by the cytosolic enzyme glycerol-3-phosphate dehydrogenase [NAD(+)] to synthesize sn-glycerol 3-phosphate. Second, the mitochondrial outer membrane enzyme glycerol-3-phosphate acyltransferase esterifies an acyl-group to the sn-1 position of sn-glycerol 3-phosphate to form 1-acyl-sn-glycerol 3-phosphate (lysophosphatidic acid or LPA). The next three steps are localized to the endoplasmic reticulum membrane. The enzyme 1-acyl-sn-glycerol-3-phosphate acyltransferase converts LPA into phosphatidic acid (1,2-diacyl-sn-glycerol 3-phosphate) by esterifying an acyl-group to the sn-2 position of the glycerol backbone. Next, magnesium-dependent phosphatidate phosphatase catalyzes the conversion of phosphatidic acid into diacylglycerol. Last, the enzyme diacylglycerol O-acyltransferase synthesizes triacylglycerol from diacylglycerol and a fatty acyl-CoA.

Reactions
1. NADH + Dihydroxyacetone phosphate + Hydrogen Ion => NAD + Glycerol 3-phosphate; enzyme: Glycerol-3-phosphate dehydrogenase [NAD(+)], cytoplasmic (GPD1)
2. Palmitoleyl-CoA + Glycerol 3-phosphate => Coenzyme A + LPA(16:1(9Z)/0:0); enzyme: Glycerol-3-phosphate acyltransferase 1, mitochondrial (GPAM)
3. LPA(16:1(9Z)/0:0) + Erucoyl-CoA => Coenzyme A + PA(16:1(9Z)/22:1(13Z)); enzyme: 1-acyl-sn-glycerol-3-phosphate acyltransferase alpha (AGPAT1)
4. Water + PA(16:1(9Z)/22:1(13Z)) => DG(16:1(9Z)/22:1(13Z)/0:0) + Phosphate; enzyme: Phosphatidate phosphatase LPIN1 (LPIN1)
5. DG(16:1(9Z)/22:1(13Z)/0:0) + cis-Vaccenoyl-CoA => Coenzyme A + TG(16:1(9Z)/22:1(13Z)/18:1(11Z)); enzyme: Diacylglycerol O-acyltransferase 1 (DGAT1)

Linked pathways
Glycolysis via Dihydroxyacetone phosphate

Proteins
Glycerol-3-phosphate acyltransferase 1, mitochondrial (GPAM, Q9HCL2); Glycerol-3-phosphate dehydrogenase [NAD(+)], cytoplasmic (GPD1, P21695); 1-acyl-sn-glycerol-3-phosphate acyltransferase alpha (AGPAT1, Q99943); Diacylglycerol O-acyltransferase 1 (DGAT1, O75907); Phosphatidate phosphatase LPIN1 (LPIN1, Q14693)

Metabolites
Coenzyme A; DG(16:1(9Z)/22:1(13Z)/0:0); Dihydroxyacetone phosphate; Erucoyl-CoA; Glycerol 3-phosphate; Hydrogen Ion; LPA(16:1(9Z)/0:0); NAD; NADH; PA(16:1(9Z)/22:1(13Z)); Palmitoleyl-CoA; Phosphate; TG(16:1(9Z)/22:1(13Z)/18:1(11Z)); Water; cis-Vaccenoyl-CoA

References
PMID 18238778, PMID 21873652, PMID 16214399, PMID 8944226, PMID 24549054, PMID 7772607, PMID 14702039, PMID 17974005